A KEGG organism pathway
Organism: Staphylococcus lugdunensis N920143 (Prokaryotes > Bacteria > Bacilli > Staphylococcus)
Genes are placed on KEGG's reference pathway by orthology. The organism may not use every step.

Reactions
* Nicotinate D-ribonucleotide <=> Deamino-NAD+. ATP + Nicotinate D-ribonucleotide <=> Diphosphate + Deamino-NAD+ (R03005, EC 2.7.7.18). Catalysed by nicotinate-nucleotide adenylyltransferase: SLUG_13180.
* Deamino-NAD+ => NAD+. ATP + Deamino-NAD+ + Ammonia <=> AMP + Diphosphate + NAD+ (R00189, EC 6.3.1.5). Catalysed by NAD+ synthase: SLUG_10540.
* Nicotinate D-ribonucleotide <=> Nicotinate. Nicotinate D-ribonucleotide + Diphosphate + ADP + Orthophosphate <=> Nicotinate + 5-Phospho-alpha-D-ribose 1-diphosphate + ATP + H2O + H+ (R01724, EC 6.3.4.21). Catalysed by nicotinate phosphoribosyltransferase: SLUG_10530.
* Nicotinate D-ribonucleoside <=> Nicotinate. Nicotinate D-ribonucleoside + Orthophosphate <=> Nicotinate + alpha-D-Ribose 1-phosphate + H+ (R02295, EC 2.4.2.1). Catalysed by purine-nucleoside phosphorylase: deoD2 (SLUG_09260).
* Nicotinamide D-ribonucleotide <=> NAD+. ATP + Nicotinamide D-ribonucleotide <=> Diphosphate + NAD+ (R00137, EC 2.7.7.18). Catalysed by nicotinate-nucleotide adenylyltransferase: SLUG_13180.
* NAD+ => NADP+. ATP + NAD+ <=> ADP + NADP+ (R00104, EC 2.7.1.23). Catalysed by NAD+ kinase: SLUG_18560.
* NAD+ => Nicotinamide. NAD+ + Histone N6-acetyl-L-lysine + H2O <=> Nicotinamide + Histone-L-lysine + O-Acetyl-ADP-ribose + H+ (R10633, EC 2.3.1.286). Catalysed by NAD-dependent protein deacetylase/lipoamidase: SLUG_08180.
* NAD+ => Nicotinamide. NAD+ + Protein N6-acetyl-L-lysine + H2O <=> Nicotinamide + Protein lysine + O-Acetyl-ADP-ribose + H+ (R10634, EC 2.3.1.286). Catalysed by NAD-dependent protein deacetylase/lipoamidase: SLUG_08180.
* Nicotinamide-beta-riboside <=> Nicotinamide. Nicotinamide-beta-riboside + Orthophosphate <=> Nicotinamide + alpha-D-Ribose 1-phosphate (R02294, EC 2.4.2.1). Catalysed by purine-nucleoside phosphorylase: deoD2.

The pathway described above: Nicotinate and nicotinamide metabolism - Staphylococcus lugdunensis N920143
KEGG pathway sln00760
Class: Metabolism > Metabolism of cofactors and vitamins
